Organism: Homo sapiens

## Associated metabolites
PA(5-iso PGF2VI/i-21:0); PA(5-iso PGF2VI/i-22:0); PA(5-iso PGF2VI/i-24:0); PA(5-iso PGF2VI/P-16:0); PA(6 keto-PGF1alpha/10:0); PA(6 keto-PGF1alpha/12:0); PA(6 keto-PGF1alpha/13:0); PA(6 keto-PGF1alpha/14:0); PA(6 keto-PGF1alpha/14:1(9Z)); PA(6 keto-PGF1alpha/15:0); PA(6 keto-PGF1alpha/16:0); PA(6 keto-PGF1alpha/16:1(9Z)); PA(6 keto-PGF1alpha/17:0); PA(6 keto-PGF1alpha/18:0); PA(6 keto-PGF1alpha/18:1(11Z)); PA(6 keto-PGF1alpha/18:1(9Z)); PA(6 keto-PGF1alpha/18:2(9Z,11Z)); PA(6 keto-PGF1alpha/18:2(9Z,12Z)); PA(6 keto-PGF1alpha/18:3(6Z,9Z,12Z)); PA(6 keto-PGF1alpha/18:3(9Z,12Z,15Z)); PA(6 keto-PGF1alpha/18:4(6Z,9Z,12Z,15Z)); PA(6 keto-PGF1alpha/19:0); PA(6 keto-PGF1alpha/19:2(10Z,13Z)); PA(6 keto-PGF1alpha/20:0); PA(6 keto-PGF1alpha/20:1(11Z)); PA(6 keto-PGF1alpha/20:2(11Z,14Z)); PA(6 keto-PGF1alpha/20:3(5Z,8Z,11Z)); PA(6 keto-PGF1alpha/20:3(8Z,11Z,14Z)); PA(6 keto-PGF1alpha/20:4(5Z,8Z,11Z,14Z)); PA(6 keto-PGF1alpha/20:4(8Z,11Z,14Z,17Z)); PA(6 keto-PGF1alpha/20:5(5Z,8Z,11Z,14Z,17Z)); PA(6 keto-PGF1alpha/21:0); PA(6 keto-PGF1alpha/22:0); PA(6 keto-PGF1alpha/22:1(13Z)); PA(6 keto-PGF1alpha/22:2(13Z,16Z)); PA(6 keto-PGF1alpha/22:4(7Z,10Z,13Z,16Z)); PA(6 keto-PGF1alpha/22:5(4Z,7Z,10Z,13Z,16Z)); PA(6 keto-PGF1alpha/22:5(7Z,10Z,13Z,16Z,19Z)); PA(6 keto-PGF1alpha/22:6(4Z,7Z,10Z,13Z,16Z,19Z)); PA(6 keto-PGF1alpha/24:0); PA(6 keto-PGF1alpha/24:1(15Z)); PA(6 keto-PGF1alpha/2:0); PA(6 keto-PGF1alpha/8:0); PA(6 keto-PGF1alpha/a-13:0); PA(6 keto-PGF1alpha/a-15:0); PA(6 keto-PGF1alpha/a-17:0); PA(6 keto-PGF1alpha/a-21:0); PA(6 keto-PGF1alpha/a-25:0); PA(6 keto-PGF1alpha/i-12:0); PA(6 keto-PGF1alpha/i-13:0); PA(6 keto-PGF1alpha/i-14:0); PA(6 keto-PGF1alpha/i-15:0); PA(6 keto-PGF1alpha/i-16:0); PA(6 keto-PGF1alpha/i-17:0); PA(6 keto-PGF1alpha/i-18:0); PA(6 keto-PGF1alpha/i-19:0); PA(6 keto-PGF1alpha/i-20:0); PA(6 keto-PGF1alpha/i-21:0); PA(6 keto-PGF1alpha/i-22:0); PA(6 keto-PGF1alpha/i-24:0); PA(6 keto-PGF1alpha/P-16:0); PA(8:0/10:0); PA(8:0/12:0); PA(8:0/13:0); PA(8:0/14:0); PA(8:0/15:0); PA(8:0/16:0); PA(8:0/17:0); PA(8:0/18:0); PA(8:0/18:1(12Z)-2OH(9,10)); PA(8:0/18:1(12Z)-O(9S,10R)); PA(8:0/18:1(9Z)-O(12,13)); PA(8:0/18:2(10E,12Z)+=O(9)); PA(8:0/18:2(9Z,11E)+=O(13)); PA(8:0/18:3(10,12,15)-OH(9)); PA(8:0/18:3(9,11,15)-OH(13)); PA(8:0/19:0); PA(8:0/20:0); PA(8:0/20:3(5Z,11Z,14Z)-O(8,9)); PA(8:0/20:3(5Z,8Z,11Z)-O(14R,15S)); PA(8:0/20:3(5Z,8Z,14Z)-O(11S,12R)); PA(8:0/20:3(6,8,11)-OH(5)); PA(8:0/20:3(8Z,11Z,14Z)-2OH(5,6)); PA(8:0/20:3(8Z,11Z,14Z)-O(5,6)); PA(8:0/20:4(5E,8Z,12Z,14Z)-OH(11R)); PA(8:0/20:4(5Z,7E,11Z,14Z)-OH(9)); PA(8:0/20:4(5Z,8Z,10E,14Z)-OH(12S)); PA(8:0/20:4(5Z,8Z,11Z,13E)+=O(15)); PA(8:0/20:4(5Z,8Z,11Z,13E)-OH(15S)); PA(8:0/20:4(5Z,8Z,11Z,14Z)-OH(16R)); PA(8:0/20:4(5Z,8Z,11Z,14Z)-OH(17)); PA(8:0/20:4(5Z,8Z,11Z,14Z)-OH(18R)); PA(8:0/20:4(5Z,8Z,11Z,14Z)-OH(19S)); PA(8:0/20:4(5Z,8Z,11Z,14Z)-OH(20)); PA(8:0/20:4(6E,8Z,11Z,13E)-2OH(5S,15S)); PA(8:0/20:4(6E,8Z,11Z,14Z)+=O(5)); PA(8:0/20:4(6E,8Z,11Z,14Z)-OH(5S)); PA(8:0/20:4(6Z,8E,10E,14Z)-2OH(5S,12R)); PA(8:0/20:4(7E,9E,11Z,13E)-3OH(5S,6R,15S)); PA(8:0/20:4(8Z,11Z,14Z,17Z)-2OH(5S,6R)); PA(8:0/20:5(5Z,8Z,10E,14Z,17Z)-OH(12)); PA(8:0/20:5(5Z,8Z,11Z,14Z,16E)-OH(18)); PA(8:0/20:5(5Z,8Z,11Z,14Z,16E)-OH(18R)); PA(8:0/20:5(6E,8Z,11Z,14Z,17Z)-OH(5)); PA(8:0/20:5(7Z,9Z,11E,13E,17Z)-3OH(5,6,15)); PA(8:0/21:0); PA(8:0/22:0); PA(8:0/22:5(4Z,7Z,10Z,13Z,19Z)-O(16,17)); PA(8:0/22:6(4Z,7Z,10Z,12E,16Z,19Z)-OH(14)); PA(8:0/22:6(4Z,7Z,10Z,13E,15E,19Z)-OH(17)); PA(8:0/22:6(4Z,7Z,11E,13Z,15E,19Z)-2OH(10S,17)); PA(8:0/22:6(4Z,8Z,10Z,13Z,16Z,19Z)-OH(7)); PA(8:0/22:6(5Z,7Z,10Z,13Z,16Z,19Z)-OH(4)); PA(8:0/22:6(5Z,8E,10Z,13Z,15E,19Z)-2OH(7S, 17S)); PA(8:0/5-iso PGF2VI); PA(8:0/6 keto-PGF1alpha); PA(8:0/8:0); PA(8:0/a-13:0); PA(8:0/a-15:0); PA(8:0/a-17:0); PA(8:0/a-21:0); PA(8:0/a-25:0); PA(8:0/i-12:0); PA(8:0/i-13:0); PA(8:0/i-14:0); PA(8:0/i-15:0); PA(8:0/i-16:0); PA(8:0/i-17:0); PA(8:0/i-18:0); PA(8:0/i-19:0); PA(8:0/i-20:0); PA(8:0/i-21:0); PA(8:0/i-22:0); PA(8:0/i-24:0); PA(8:0/LTE4); PA(8:0/PGD1); PA(8:0/PGD2); PA(8:0/PGE1); PA(8:0/PGE2); PA(8:0/PGF1alpha); PA(8:0/PGF2alpha); PA(8:0/PGJ2); PA(8:0/TXB2); PA(a-13:0/18:1(12Z)-2OH(9,10)); PA(a-13:0/18:1(12Z)-O(9S,10R)); PA(a-13:0/18:1(9Z)-O(12,13)); PA(a-13:0/18:2(10E,12Z)+=O(9)); PA(a-13:0/18:2(9Z,11E)+=O(13)); PA(a-13:0/18:2(9Z,11Z)); PA(a-13:0/18:3(10,12,15)-OH(9)); PA(a-13:0/18:3(9,11,15)-OH(13)); PA(a-13:0/20:3(5Z,11Z,14Z)-O(8,9)); PA(a-13:0/20:3(5Z,8Z,11Z)-O(14R,15S)); PA(a-13:0/20:3(5Z,8Z,14Z)-O(11S,12R)); PA(a-13:0/20:3(6,8,11)-OH(5)); PA(a-13:0/20:3(8Z,11Z,14Z)-2OH(5,6)); PA(a-13:0/20:3(8Z,11Z,14Z)-O(5,6)); PA(a-13:0/20:4(5E,8Z,12Z,14Z)-OH(11R)); PA(a-13:0/20:4(5Z,7E,11Z,14Z)-OH(9)); PA(a-13:0/20:4(5Z,8Z,10E,14Z)-OH(12S)); PA(a-13:0/20:4(5Z,8Z,11Z,13E)+=O(15)); PA(a-13:0/20:4(5Z,8Z,11Z,13E)-OH(15S)); PA(a-13:0/20:4(5Z,8Z,11Z,14Z)-OH(16R)); PA(a-13:0/20:4(5Z,8Z,11Z,14Z)-OH(17)); PA(a-13:0/20:4(5Z,8Z,11Z,14Z)-OH(18R)); PA(a-13:0/20:4(5Z,8Z,11Z,14Z)-OH(19S)); PA(a-13:0/20:4(5Z,8Z,11Z,14Z)-OH(20)); PA(a-13:0/20:4(6E,8Z,11Z,13E)-2OH(5S,15S)); PA(a-13:0/20:4(6E,8Z,11Z,14Z)+=O(5)); PA(a-13:0/20:4(6E,8Z,11Z,14Z)-OH(5S)); PA(a-13:0/20:4(6Z,8E,10E,14Z)-2OH(5S,12R)); PA(a-13:0/20:4(7E,9E,11Z,13E)-3OH(5S,6R,15S)); PA(a-13:0/20:4(8Z,11Z,14Z,17Z)-2OH(5S,6R)); PA(a-13:0/20:5(5Z,8Z,10E,14Z,17Z)-OH(12)); PA(a-13:0/20:5(5Z,8Z,11Z,14Z,16E)-OH(18)); PA(a-13:0/20:5(5Z,8Z,11Z,14Z,16E)-OH(18R)); PA(a-13:0/20:5(6E,8Z,11Z,14Z,17Z)-OH(5)); PA(a-13:0/20:5(7Z,9Z,11E,13E,17Z)-3OH(5,6,15)); PA(a-13:0/22:5(4Z,7Z,10Z,13Z,19Z)-O(16,17)); PA(a-13:0/22:6(4Z,7Z,10Z,12E,16Z,19Z)-OH(14)); PA(a-13:0/22:6(4Z,7Z,10Z,13E,15E,19Z)-OH(17)); PA(a-13:0/22:6(4Z,7Z,11E,13Z,15E,19Z)-2OH(10S,17)); PA(a-13:0/22:6(4Z,8Z,10Z,13Z,16Z,19Z)-OH(7)); PA(a-13:0/22:6(5Z,7Z,10Z,13Z,16Z,19Z)-OH(4)); PA(a-13:0/22:6(5Z,8E,10Z,13Z,15E,19Z)-2OH(7S, 17S)); PA(a-13:0/5-iso PGF2VI); PA(a-13:0/6 keto-PGF1alpha); PA(a-13:0/a-13:0); PA(a-13:0/a-15:0); PA(a-13:0/a-17:0); PA(a-13:0/a-21:0); PA(a-13:0/a-25:0); PA(a-13:0/i-12:0); PA(a-13:0/i-13:0); PA(a-13:0/i-14:0); PA(a-13:0/i-15:0); PA(a-13:0/i-16:0); PA(a-13:0/i-17:0); PA(a-13:0/i-18:0); PA(a-13:0/i-19:0); PA(a-13:0/i-20:0); PA(a-13:0/i-21:0); PA(a-13:0/i-22:0); PA(a-13:0/i-24:0); PA(a-13:0/LTE4); PA(a-13:0/PGD1); PA(a-13:0/PGD2); PA(a-13:0/PGE1); PA(a-13:0/PGE2); PA(a-13:0/PGF1alpha); PA(a-13:0/PGF2alpha); PA(a-13:0/PGJ2); PA(a-13:0/TXB2); PA(a-15:0/18:1(12Z)-2OH(9,10)); PA(a-15:0/18:1(12Z)-O(9S,10R)); PA(a-15:0/18:1(9Z)-O(12,13)); PA(a-15:0/18:2(10E,12Z)+=O(9)); PA(a-15:0/18:2(9Z,11E)+=O(13)); PA(a-15:0/18:3(10,12,15)-OH(9)); PA(a-15:0/18:3(9,11,15)-OH(13)); PA(a-15:0/20:3(5Z,11Z,14Z)-O(8,9)); PA(a-15:0/20:3(5Z,8Z,11Z)-O(14R,15S)); PA(a-15:0/20:3(5Z,8Z,14Z)-O(11S,12R)); PA(a-15:0/20:3(6,8,11)-OH(5)); PA(a-15:0/20:3(8Z,11Z,14Z)-2OH(5,6)); PA(a-15:0/20:3(8Z,11Z,14Z)-O(5,6)); PA(a-15:0/20:4(5E,8Z,12Z,14Z)-OH(11R)); PA(a-15:0/20:4(5Z,7E,11Z,14Z)-OH(9)); PA(a-15:0/20:4(5Z,8Z,10E,14Z)-OH(12S)); PA(a-15:0/20:4(5Z,8Z,11Z,13E)+=O(15)); PA(a-15:0/20:4(5Z,8Z,11Z,13E)-OH(15S)); PA(a-15:0/20:4(5Z,8Z,11Z,14Z)-OH(16R)); PA(a-15:0/20:4(5Z,8Z,11Z,14Z)-OH(17)); PA(a-15:0/20:4(5Z,8Z,11Z,14Z)-OH(18R)); PA(a-15:0/20:4(5Z,8Z,11Z,14Z)-OH(19S)); PA(a-15:0/20:4(5Z,8Z,11Z,14Z)-OH(20)); PA(a-15:0/20:4(6E,8Z,11Z,13E)-2OH(5S,15S)); PA(a-15:0/20:4(6E,8Z,11Z,14Z)+=O(5)); PA(a-15:0/20:4(6E,8Z,11Z,14Z)-OH(5S)); PA(a-15:0/20:4(6Z,8E,10E,14Z)-2OH(5S,12R)); PA(a-15:0/20:4(7E,9E,11Z,13E)-3OH(5S,6R,15S)); PA(a-15:0/20:4(8Z,11Z,14Z,17Z)-2OH(5S,6R)); PA(a-15:0/20:5(5Z,8Z,10E,14Z,17Z)-OH(12)); PA(a-15:0/20:5(5Z,8Z,11Z,14Z,16E)-OH(18)); PA(a-15:0/20:5(5Z,8Z,11Z,14Z,16E)-OH(18R)); PA(a-15:0/20:5(6E,8Z,11Z,14Z,17Z)-OH(5)); PA(a-15:0/20:5(7Z,9Z,11E,13E,17Z)-3OH(5,6,15)); PA(a-15:0/22:5(4Z,7Z,10Z,13Z,19Z)-O(16,17)); PA(a-15:0/22:6(4Z,7Z,10Z,12E,16Z,19Z)-OH(14)); PA(a-15:0/22:6(4Z,7Z,10Z,13E,15E,19Z)-OH(17)); PA(a-15:0/22:6(4Z,7Z,11E,13Z,15E,19Z)-2OH(10S,17)); PA(a-15:0/22:6(4Z,8Z,10Z,13Z,16Z,19Z)-OH(7)); PA(a-15:0/22:6(5Z,7Z,10Z,13Z,16Z,19Z)-OH(4)); PA(a-15:0/22:6(5Z,8E,10Z,13Z,15E,19Z)-2OH(7S, 17S)); PA(a-15:0/5-iso PGF2VI); PA(a-15:0/6 keto-PGF1alpha); PA(a-15:0/LTE4); PA(a-15:0/PGD1); PA(a-15:0/PGD2); PA(a-15:0/PGE1); PA(a-15:0/PGE2); PA(a-15:0/PGF1alpha); PA(a-15:0/PGF2alpha); PA(a-15:0/PGJ2); PA(a-15:0/TXB2); PA(a-17:0/18:1(12Z)-2OH(9,10)); PA(a-17:0/18:1(12Z)-O(9S,10R)); PA(a-17:0/18:1(9Z)-O(12,13)); PA(a-17:0/18:2(10E,12Z)+=O(9)); PA(a-17:0/18:2(9Z,11E)+=O(13)); PA(a-17:0/18:3(10,12,15)-OH(9)); PA(a-17:0/18:3(9,11,15)-OH(13)); PA(a-17:0/20:3(5Z,11Z,14Z)-O(8,9)); PA(a-17:0/20:3(5Z,8Z,11Z)-O(14R,15S)); PA(a-17:0/20:3(5Z,8Z,14Z)-O(11S,12R)); PA(a-17:0/20:3(6,8,11)-OH(5)); PA(a-17:0/20:3(8Z,11Z,14Z)-2OH(5,6)); PA(a-17:0/20:3(8Z,11Z,14Z)-O(5,6)); PA(a-17:0/20:4(5E,8Z,12Z,14Z)-OH(11R)); PA(a-17:0/20:4(5Z,7E,11Z,14Z)-OH(9)); PA(a-17:0/20:4(5Z,8Z,10E,14Z)-OH(12S)); PA(a-17:0/20:4(5Z,8Z,11Z,13E)+=O(15)); PA(a-17:0/20:4(5Z,8Z,11Z,13E)-OH(15S)); PA(a-17:0/20:4(5Z,8Z,11Z,14Z)-OH(16R)); PA(a-17:0/20:4(5Z,8Z,11Z,14Z)-OH(17)); PA(a-17:0/20:4(5Z,8Z,11Z,14Z)-OH(18R)); PA(a-17:0/20:4(5Z,8Z,11Z,14Z)-OH(19S)); PA(a-17:0/20:4(5Z,8Z,11Z,14Z)-OH(20)); PA(a-17:0/20:4(6E,8Z,11Z,13E)-2OH(5S,15S)); PA(a-17:0/20:4(6E,8Z,11Z,14Z)+=O(5)); PA(a-17:0/20:4(6E,8Z,11Z,14Z)-OH(5S)); PA(a-17:0/20:4(6Z,8E,10E,14Z)-2OH(5S,12R)); PA(a-17:0/20:4(7E,9E,11Z,13E)-3OH(5S,6R,15S)); PA(a-17:0/20:4(8Z,11Z,14Z,17Z)-2OH(5S,6R)); PA(a-17:0/20:5(5Z,8Z,10E,14Z,17Z)-OH(12)); PA(a-17:0/20:5(5Z,8Z,11Z,14Z,16E)-OH(18)); PA(a-17:0/20:5(5Z,8Z,11Z,14Z,16E)-OH(18R)); PA(a-17:0/20:5(6E,8Z,11Z,14Z,17Z)-OH(5)); PA(a-17:0/20:5(7Z,9Z,11E,13E,17Z)-3OH(5,6,15)); PA(a-17:0/22:5(4Z,7Z,10Z,13Z,19Z)-O(16,17)); PA(a-17:0/22:6(4Z,7Z,10Z,12E,16Z,19Z)-OH(14)); PA(a-17:0/22:6(4Z,7Z,10Z,13E,15E,19Z)-OH(17)); PA(a-17:0/22:6(4Z,7Z,11E,13Z,15E,19Z)-2OH(10S,17)); PA(a-17:0/22:6(4Z,8Z,10Z,13Z,16Z,19Z)-OH(7)); PA(a-17:0/22:6(5Z,7Z,10Z,13Z,16Z,19Z)-OH(4)); PA(a-17:0/22:6(5Z,8E,10Z,13Z,15E,19Z)-2OH(7S, 17S)); PA(a-17:0/5-iso PGF2VI); PA(a-17:0/6 keto-PGF1alpha); PA(a-17:0/LTE4); PA(a-17:0/PGD1); PA(a-17:0/PGD2); PA(a-17:0/PGE1); PA(a-17:0/PGE2); PA(a-17:0/PGF1alpha); PA(a-17:0/PGF2alpha); PA(a-17:0/PGJ2); PA(a-17:0/TXB2); PA(a-21:0/10:0); PA(a-21:0/12:0); PA(a-21:0/13:0); PA(a-21:0/14:0); PA(a-21:0/15:0); PA(a-21:0/16:0); PA(a-21:0/17:0); PA(a-21:0/18:0); PA(a-21:0/18:1(12Z)-2OH(9,10)); PA(a-21:0/18:1(12Z)-O(9S,10R)); PA(a-21:0/18:1(9Z)-O(12,13)); PA(a-21:0/18:2(10E,12Z)+=O(9)); PA(a-21:0/18:2(9Z,11E)+=O(13)); PA(a-21:0/18:3(10,12,15)-OH(9)); PA(a-21:0/18:3(9,11,15)-OH(13)); PA(a-21:0/19:0); PA(a-21:0/20:0); PA(a-21:0/20:3(5Z,11Z,14Z)-O(8,9)); PA(a-21:0/20:3(5Z,8Z,11Z)-O(14R,15S)); PA(a-21:0/20:3(5Z,8Z,14Z)-O(11S,12R)); PA(a-21:0/20:3(6,8,11)-OH(5)); PA(a-21:0/20:3(8Z,11Z,14Z)-2OH(5,6)); PA(a-21:0/20:3(8Z,11Z,14Z)-O(5,6)); PA(a-21:0/20:4(5E,8Z,12Z,14Z)-OH(11R)); PA(a-21:0/20:4(5Z,7E,11Z,14Z)-OH(9)); PA(a-21:0/20:4(5Z,8Z,10E,14Z)-OH(12S)); PA(a-21:0/20:4(5Z,8Z,11Z,13E)+=O(15)); PA(a-21:0/20:4(5Z,8Z,11Z,13E)-OH(15S)); PA(a-21:0/20:4(5Z,8Z,11Z,14Z)-OH(16R)); PA(a-21:0/20:4(5Z,8Z,11Z,14Z)-OH(17)); PA(a-21:0/20:4(5Z,8Z,11Z,14Z)-OH(18R)); PA(a-21:0/20:4(5Z,8Z,11Z,14Z)-OH(19S)); PA(a-21:0/20:4(5Z,8Z,11Z,14Z)-OH(20)); PA(a-21:0/20:4(6E,8Z,11Z,13E)-2OH(5S,15S)); PA(a-21:0/20:4(6E,8Z,11Z,14Z)+=O(5)); PA(a-21:0/20:4(6E,8Z,11Z,14Z)-OH(5S)); PA(a-21:0/20:4(6Z,8E,10E,14Z)-2OH(5S,12R)); PA(a-21:0/20:4(7E,9E,11Z,13E)-3OH(5S,6R,15S)); PA(a-21:0/20:4(8Z,11Z,14Z,17Z)-2OH(5S,6R)); PA(a-21:0/20:5(5Z,8Z,10E,14Z,17Z)-OH(12)); PA(a-21:0/20:5(5Z,8Z,11Z,14Z,16E)-OH(18)); PA(a-21:0/20:5(5Z,8Z,11Z,14Z,16E)-OH(18R)); PA(a-21:0/20:5(6E,8Z,11Z,14Z,17Z)-OH(5)); PA(a-21:0/20:5(7Z,9Z,11E,13E,17Z)-3OH(5,6,15)); PA(a-21:0/21:0); PA(a-21:0/22:0); PA(a-21:0/22:5(4Z,7Z,10Z,13Z,19Z)-O(16,17)); PA(a-21:0/22:6(4Z,7Z,10Z,12E,16Z,19Z)-OH(14)); PA(a-21:0/22:6(4Z,7Z,10Z,13E,15E,19Z)-OH(17)); PA(a-21:0/22:6(4Z,7Z,11E,13Z,15E,19Z)-2OH(10S,17)); PA(a-21:0/22:6(4Z,8Z,10Z,13Z,16Z,19Z)-OH(7)); PA(a-21:0/22:6(5Z,7Z,10Z,13Z,16Z,19Z)-OH(4)); PA(a-21:0/22:6(5Z,8E,10Z,13Z,15E,19Z)-2OH(7S, 17S)); PA(a-21:0/5-iso PGF2VI); PA(a-21:0/6 keto-PGF1alpha); PA(a-21:0/8:0); PA(a-21:0/a-13:0); PA(a-21:0/a-15:0); PA(a-21:0/a-17:0); PA(a-21:0/a-21:0); PA(a-21:0/a-25:0); PA(a-21:0/i-12:0); PA(a-21:0/i-13:0); PA(a-21:0/i-14:0); PA(a-21:0/i-15:0); PA(a-21:0/i-16:0); PA(a-21:0/i-17:0); PA(a-21:0/i-18:0); PA(a-21:0/i-19:0); PA(a-21:0/i-20:0); PA(a-21:0/i-21:0); PA(a-21:0/i-22:0); PA(a-21:0/i-24:0); PA(a-21:0/LTE4); PA(a-21:0/PGD1); PA(a-21:0/PGD2); PA(a-21:0/PGE1); PA(a-21:0/PGE2); PA(a-21:0/PGF1alpha); PA(a-21:0/PGF2alpha); PA(a-21:0/PGJ2); PA(a-21:0/TXB2); PA(a-25:0/10:0); PA(a-25:0/12:0); PA(a-25:0/13:0); PA(a-25:0/14:0); PA(a-25:0/15:0); PA(a-25:0/16:0); PA(a-25:0/17:0); PA(a-25:0/18:0); PA(a-25:0/18:1(12Z)-2OH(9,10)); PA(a-25:0/18:1(12Z)-O(9S,10R)); PA(a-25:0/18:1(9Z)-O(12,13)); PA(a-25:0/18:2(10E,12Z)+=O(9)); PA(a-25:0/18:2(9Z,11E)+=O(13)); PA(a-25:0/18:3(10,12,15)-OH(9)); PA(a-25:0/18:3(9,11,15)-OH(13)); PA(a-25:0/19:0); PA(a-25:0/20:0); PA(a-25:0/20:3(5Z,11Z,14Z)-O(8,9)); PA(a-25:0/20:3(5Z,8Z,11Z)-O(14R,15S)); PA(a-25:0/20:3(5Z,8Z,14Z)-O(11S,12R)); PA(a-25:0/20:3(6,8,11)-OH(5)); PA(a-25:0/20:3(8Z,11Z,14Z)-2OH(5,6)); PA(a-25:0/20:3(8Z,11Z,14Z)-O(5,6)); PA(a-25:0/20:4(5E,8Z,12Z,14Z)-OH(11R)); PA(a-25:0/20:4(5Z,7E,11Z,14Z)-OH(9)); PA(a-25:0/20:4(5Z,8Z,10E,14Z)-OH(12S)); PA(a-25:0/20:4(5Z,8Z,11Z,13E)+=O(15)); PA(a-25:0/20:4(5Z,8Z,11Z,13E)-OH(15S)); PA(a-25:0/20:4(5Z,8Z,11Z,14Z)-OH(16R)); PA(a-25:0/20:4(5Z,8Z,11Z,14Z)-OH(17)); PA(a-25:0/20:4(5Z,8Z,11Z,14Z)-OH(18R)); PA(a-25:0/20:4(5Z,8Z,11Z,14Z)-OH(19S)); PA(a-25:0/20:4(5Z,8Z,11Z,14Z)-OH(20)); PA(a-25:0/20:4(6E,8Z,11Z,13E)-2OH(5S,15S)); PA(a-25:0/20:4(6E,8Z,11Z,14Z)+=O(5)); PA(a-25:0/20:4(6E,8Z,11Z,14Z)-OH(5S)); PA(a-25:0/20:4(6Z,8E,10E,14Z)-2OH(5S,12R)); PA(a-25:0/20:4(7E,9E,11Z,13E)-3OH(5S,6R,15S)); PA(a-25:0/20:4(8Z,11Z,14Z,17Z)-2OH(5S,6R)); PA(a-25:0/20:5(5Z,8Z,10E,14Z,17Z)-OH(12)); PA(a-25:0/20:5(5Z,8Z,11Z,14Z,16E)-OH(18)); PA(a-25:0/20:5(5Z,8Z,11Z,14Z,16E)-OH(18R)); PA(a-25:0/20:5(6E,8Z,11Z,14Z,17Z)-OH(5)); PA(a-25:0/20:5(7Z,9Z,11E,13E,17Z)-3OH(5,6,15)); PA(a-25:0/21:0); PA(a-25:0/22:0); PA(a-25:0/22:5(4Z,7Z,10Z,13Z,19Z)-O(16,17)); PA(a-25:0/22:6(4Z,7Z,10Z,12E,16Z,19Z)-OH(14)); PA(a-25:0/22:6(4Z,7Z,10Z,13E,15E,19Z)-OH(17)); PA(a-25:0/22:6(4Z,7Z,11E,13Z,15E,19Z)-2OH(10S,17)); PA(a-25:0/22:6(4Z,8Z,10Z,13Z,16Z,19Z)-OH(7)); PA(a-25:0/22:6(5Z,7Z,10Z,13Z,16Z,19Z)-OH(4)); PA(a-25:0/22:6(5Z,8E,10Z,13Z,15E,19Z)-2OH(7S, 17S)); PA(a-25:0/5-iso PGF2VI); PA(a-25:0/6 keto-PGF1alpha); PA(a-25:0/8:0); PA(a-25:0/a-13:0); PA(a-25:0/a-15:0); PA(a-25:0/a-17:0); PA(a-25:0/a-21:0); PA(a-25:0/a-25:0); PA(a-25:0/i-12:0); PA(a-25:0/i-13:0); PA(a-25:0/i-14:0); PA(a-25:0/i-15:0); PA(a-25:0/i-16:0); PA(a-25:0/i-17:0); PA(a-25:0/i-18:0); PA(a-25:0/i-19:0); PA(a-25:0/i-20:0); PA(a-25:0/i-21:0); PA(a-25:0/i-22:0); PA(a-25:0/i-24:0); PA(a-25:0/LTE4); PA(a-25:0/PGD1); PA(a-25:0/PGD2); PA(a-25:0/PGE1); PA(a-25:0/PGE2); PA(a-25:0/PGF1alpha); PA(a-25:0/PGF2alpha); PA(a-25:0/PGJ2); PA(a-25:0/TXB2); PA(i-12:0/18:1(12Z)-2OH(9,10)); PA(i-12:0/18:1(12Z)-O(9S,10R)); PA(i-12:0/18:1(9Z)-O(12,13)); PA(i-12:0/18:2(10E,12Z)+=O(9)); PA(i-12:0/18:2(9Z,11E)+=O(13)); PA(i-12:0/18:2(9Z,11Z)); PA(i-12:0/18:3(10,12,15)-OH(9)); PA(i-12:0/18:3(9,11,15)-OH(13)); PA(i-12:0/20:3(5Z,11Z,14Z)-O(8,9)); PA(i-12:0/20:3(5Z,8Z,11Z)-O(14R,15S)); PA(i-12:0/20:3(5Z,8Z,14Z)-O(11S,12R)); PA(i-12:0/20:3(6,8,11)-OH(5)); PA(i-12:0/20:3(8Z,11Z,14Z)-2OH(5,6)); PA(i-12:0/20:3(8Z,11Z,14Z)-O(5,6)); PA(i-12:0/20:4(5E,8Z,12Z,14Z)-OH(11R)); PA(i-12:0/20:4(5Z,7E,11Z,14Z)-OH(9)); PA(i-12:0/20:4(5Z,8Z,10E,14Z)-OH(12S)); PA(i-12:0/20:4(5Z,8Z,11Z,13E)+=O(15)); PA(i-12:0/20:4(5Z,8Z,11Z,13E)-OH(15S)); PA(i-12:0/20:4(5Z,8Z,11Z,14Z)-OH(16R)); PA(i-12:0/20:4(5Z,8Z,11Z,14Z)-OH(17)); PA(i-12:0/20:4(5Z,8Z,11Z,14Z)-OH(18R)); PA(i-12:0/20:4(5Z,8Z,11Z,14Z)-OH(19S)); PA(i-12:0/20:4(5Z,8Z,11Z,14Z)-OH(20)); PA(i-12:0/20:4(6E,8Z,11Z,13E)-2OH(5S,15S)); PA(i-12:0/20:4(6E,8Z,11Z,14Z)+=O(5)); PA(i-12:0/20:4(6E,8Z,11Z,14Z)-OH(5S)); PA(i-12:0/20:4(6Z,8E,10E,14Z)-2OH(5S,12R)); PA(i-12:0/20:4(7E,9E,11Z,13E)-3OH(5S,6R,15S)); PA(i-12:0/20:4(8Z,11Z,14Z,17Z)-2OH(5S,6R)); PA(i-12:0/20:5(5Z,8Z,10E,14Z,17Z)-OH(12)); PA(i-12:0/20:5(5Z,8Z,11Z,14Z,16E)-OH(18)); PA(i-12:0/20:5(5Z,8Z,11Z,14Z,16E)-OH(18R)); PA(i-12:0/20:5(6E,8Z,11Z,14Z,17Z)-OH(5)); PA(i-12:0/20:5(7Z,9Z,11E,13E,17Z)-3OH(5,6,15)); PA(i-12:0/22:5(4Z,7Z,10Z,13Z,19Z)-O(16,17)); PA(i-12:0/22:6(4Z,7Z,10Z,12E,16Z,19Z)-OH(14)); PA(i-12:0/22:6(4Z,7Z,10Z,13E,15E,19Z)-OH(17)); PA(i-12:0/22:6(4Z,7Z,11E,13Z,15E,19Z)-2OH(10S,17)); PA(i-12:0/22:6(4Z,8Z,10Z,13Z,16Z,19Z)-OH(7)); PA(i-12:0/22:6(5Z,7Z,10Z,13Z,16Z,19Z)-OH(4)); PA(i-12:0/22:6(5Z,8E,10Z,13Z,15E,19Z)-2OH(7S, 17S)); PA(i-12:0/5-iso PGF2VI); PA(i-12:0/6 keto-PGF1alpha); PA(i-12:0/a-13:0); PA(i-12:0/a-15:0); PA(i-12:0/a-17:0); PA(i-12:0/a-21:0); PA(i-12:0/a-25:0); PA(i-12:0/i-12:0); PA(i-12:0/i-13:0); PA(i-12:0/i-14:0); PA(i-12:0/i-15:0); PA(i-12:0/i-16:0); PA(i-12:0/i-17:0); PA(i-12:0/i-18:0); PA(i-12:0/i-19:0); PA(i-12:0/i-20:0); PA(i-12:0/i-21:0); PA(i-12:0/i-22:0); PA(i-12:0/i-24:0); PA(i-12:0/LTE4); PA(i-12:0/PGD1); PA(i-12:0/PGD2); PA(i-12:0/PGE1); PA(i-12:0/PGE2); PA(i-12:0/PGF1alpha); PA(i-12:0/PGF2alpha); PA(i-12:0/PGJ2); PA(i-12:0/TXB2); PA(i-13:0/18:1(12Z)-2OH(9,10)); PA(i-13:0/18:1(12Z)-O(9S,10R)); PA(i-13:0/18:1(9Z)-O(12,13)); PA(i-13:0/18:2(10E,12Z)+=O(9)); PA(i-13:0/18:2(9Z,11E)+=O(13)); PA(i-13:0/18:2(9Z,11Z)); PA(i-13:0/18:3(10,12,15)-OH(9)); PA(i-13:0/18:3(9,11,15)-OH(13)); PA(i-13:0/20:3(5Z,11Z,14Z)-O(8,9)); PA(i-13:0/20:3(5Z,8Z,11Z)-O(14R,15S)); PA(i-13:0/20:3(5Z,8Z,14Z)-O(11S,12R)); PA(i-13:0/20:3(6,8,11)-OH(5)); PA(i-13:0/20:3(8Z,11Z,14Z)-2OH(5,6)); PA(i-13:0/20:3(8Z,11Z,14Z)-O(5,6)); PA(i-13:0/20:4(5E,8Z,12Z,14Z)-OH(11R)); PA(i-13:0/20:4(5Z,7E,11Z,14Z)-OH(9)); PA(i-13:0/20:4(5Z,8Z,10E,14Z)-OH(12S)); PA(i-13:0/20:4(5Z,8Z,11Z,13E)+=O(15)); PA(i-13:0/20:4(5Z,8Z,11Z,13E)-OH(15S)); PA(i-13:0/20:4(5Z,8Z,11Z,14Z)-OH(16R)); PA(i-13:0/20:4(5Z,8Z,11Z,14Z)-OH(17)); PA(i-13:0/20:4(5Z,8Z,11Z,14Z)-OH(18R)); PA(i-13:0/20:4(5Z,8Z,11Z,14Z)-OH(19S)); PA(i-13:0/20:4(5Z,8Z,11Z,14Z)-OH(20)); PA(i-13:0/20:4(6E,8Z,11Z,13E)-2OH(5S,15S)); PA(i-13:0/20:4(6E,8Z,11Z,14Z)+=O(5)); PA(i-13:0/20:4(6E,8Z,11Z,14Z)-OH(5S)); PA(i-13:0/20:4(6Z,8E,10E,14Z)-2OH(5S,12R)); PA(i-13:0/20:4(7E,9E,11Z,13E)-3OH(5S,6R,15S)); PA(i-13:0/20:4(8Z,11Z,14Z,17Z)-2OH(5S,6R)); PA(i-13:0/20:5(7Z,9Z,11E,13E,17Z)-3OH(5,6,15)); PA(i-13:0/22:5(4Z,7Z,10Z,13Z,19Z)-O(16,17)); PA(i-13:0/22:6(4Z,7Z,10Z,12E,16Z,19Z)-OH(14)); PA(i-13:0/22:6(4Z,7Z,10Z,13E,15E,19Z)-OH(17)); PA(i-13:0/22:6(4Z,7Z,11E,13Z,15E,19Z)-2OH(10S,17)); PA(i-13:0/22:6(4Z,8Z,10Z,13Z,16Z,19Z)-OH(7)); PA(i-13:0/22:6(5Z,7Z,10Z,13Z,16Z,19Z)-OH(4)); PA(i-13:0/22:6(5Z,8E,10Z,13Z,15E,19Z)-2OH(7S, 17S)); PA(i-13:0/5-iso PGF2VI); PA(i-13:0/6 keto-PGF1alpha); PA(i-13:0/a-13:0); PA(i-13:0/a-15:0); PA(i-13:0/a-17:0); PA(i-13:0/a-21:0); PA(i-13:0/a-25:0); PA(i-13:0/i-12:0); PA(i-13:0/i-13:0); PA(i-13:0/i-14:0); PA(i-13:0/i-15:0); PA(i-13:0/i-16:0); PA(i-13:0/i-17:0); PA(i-13:0/i-18:0); PA(i-13:0/i-19:0); PA(i-13:0/i-20:0); PA(i-13:0/i-21:0); PA(i-13:0/i-22:0); PA(i-13:0/i-24:0); PA(i-13:0/LTE4); PA(i-13:0/PGD1); PA(i-13:0/PGD2); PA(i-13:0/PGE1); PA(i-13:0/PGE2); PA(i-13:0/PGF1alpha); PA(i-13:0/PGF2alpha); PA(i-13:0/PGJ2); PA(i-13:0/TXB2); PA(i-14:0/18:1(12Z)-2OH(9,10)); PA(i-14:0/18:1(12Z)-O(9S,10R)); PA(i-14:0/18:1(9Z)-O(12,13)); PA(i-14:0/18:2(10E,12Z)+=O(9)); PA(i-14:0/18:2(9Z,11E)+=O(13)); PA(i-14:0/18:3(10,12,15)-OH(9)); PA(i-14:0/18:3(9,11,15)-OH(13)); PA(i-14:0/20:3(5Z,11Z,14Z)-O(8,9)); PA(i-14:0/20:3(5Z,8Z,11Z)-O(14R,15S)); PA(i-14:0/20:3(5Z,8Z,14Z)-O(11S,12R)); PA(i-14:0/20:3(6,8,11)-OH(5)); PA(i-14:0/20:3(8Z,11Z,14Z)-2OH(5,6)); PA(i-14:0/20:3(8Z,11Z,14Z)-O(5,6)); PA(i-14:0/20:4(5E,8Z,12Z,14Z)-OH(11R)); PA(i-14:0/20:4(5Z,7E,11Z,14Z)-OH(9)); PA(i-14:0/20:4(5Z,8Z,10E,14Z)-OH(12S)); PA(i-14:0/20:4(5Z,8Z,11Z,13E)+=O(15)); PA(i-14:0/20:4(5Z,8Z,11Z,13E)-OH(15S)); PA(i-14:0/20:4(5Z,8Z,11Z,14Z)-OH(16R)); PA(i-14:0/20:4(5Z,8Z,11Z,14Z)-OH(17)); PA(i-14:0/20:4(5Z,8Z,11Z,14Z)-OH(18R)); PA(i-14:0/20:4(5Z,8Z,11Z,14Z)-OH(19S)); PA(i-14:0/20:4(5Z,8Z,11Z,14Z)-OH(20)); PA(i-14:0/20:4(6E,8Z,11Z,13E)-2OH(5S,15S)); PA(i-14:0/20:4(6E,8Z,11Z,14Z)+=O(5)); PA(i-14:0/20:4(6E,8Z,11Z,14Z)-OH(5S)); PA(i-14:0/20:4(6Z,8E,10E,14Z)-2OH(5S,12R)); PA(i-14:0/20:4(7E,9E,11Z,13E)-3OH(5S,6R,15S)); PA(i-14:0/20:4(8Z,11Z,14Z,17Z)-2OH(5S,6R)); PA(i-14:0/20:5(5Z,8Z,10E,14Z,17Z)-OH(12)); PA(i-14:0/20:5(5Z,8Z,11Z,14Z,16E)-OH(18)); PA(i-14:0/20:5(5Z,8Z,11Z,14Z,16E)-OH(18R)); PA(i-14:0/20:5(6E,8Z,11Z,14Z,17Z)-OH(5)); PA(i-14:0/20:5(7Z,9Z,11E,13E,17Z)-3OH(5,6,15)); PA(i-14:0/22:5(4Z,7Z,10Z,13Z,19Z)-O(16,17)); PA(i-14:0/22:6(4Z,7Z,10Z,12E,16Z,19Z)-OH(14)); PA(i-14:0/22:6(4Z,7Z,10Z,13E,15E,19Z)-OH(17)); PA(i-14:0/22:6(4Z,7Z,11E,13Z,15E,19Z)-2OH(10S,17)); PA(i-14:0/22:6(4Z,8Z,10Z,13Z,16Z,19Z)-OH(7)); PA(i-14:0/22:6(5Z,7Z,10Z,13Z,16Z,19Z)-OH(4)); PA(i-14:0/22:6(5Z,8E,10Z,13Z,15E,19Z)-2OH(7S, 17S)); PA(i-14:0/5-iso PGF2VI); PA(i-14:0/6 keto-PGF1alpha); PA(i-14:0/a-13:0); PA(i-14:0/a-15:0); PA(i-14:0/a-17:0); PA(i-14:0/i-12:0); PA(i-14:0/i-13:0); PA(i-14:0/i-14:0); PA(i-14:0/i-15:0); PA(i-14:0/i-16:0); PA(i-14:0/i-17:0); PA(i-14:0/LTE4); PA(i-14:0/PGD1); PA(i-14:0/PGD2); PA(i-14:0/PGE1); PA(i-14:0/PGE2); PA(i-14:0/PGF1alpha); PA(i-14:0/PGF2alpha); PA(i-14:0/PGJ2); PA(i-14:0/TXB2); PA(i-15:0/18:1(12Z)-2OH(9,10)); PA(i-15:0/18:1(12Z)-O(9S,10R)); PA(i-15:0/18:1(9Z)-O(12,13)); PA(i-15:0/18:2(10E,12Z)+=O(9)); PA(i-15:0/18:2(9Z,11E)+=O(13)); PA(i-15:0/18:3(10,12,15)-OH(9)); PA(i-15:0/18:3(9,11,15)-OH(13)); PA(i-15:0/20:3(5Z,11Z,14Z)-O(8,9)); PA(i-15:0/20:3(5Z,8Z,11Z)-O(14R,15S)); PA(i-15:0/20:3(5Z,8Z,14Z)-O(11S,12R)); PA(i-15:0/20:3(6,8,11)-OH(5)); PA(i-15:0/20:3(8Z,11Z,14Z)-2OH(5,6)); PA(i-15:0/20:3(8Z,11Z,14Z)-O(5,6)); PA(i-15:0/20:4(5E,8Z,12Z,14Z)-OH(11R)); PA(i-15:0/20:4(5Z,7E,11Z,14Z)-OH(9)); PA(i-15:0/20:4(5Z,8Z,10E,14Z)-OH(12S)); PA(i-15:0/20:4(5Z,8Z,11Z,13E)+=O(15)); PA(i-15:0/20:4(5Z,8Z,11Z,13E)-OH(15S)); PA(i-15:0/20:4(5Z,8Z,11Z,14Z)-OH(16R)); PA(i-15:0/20:4(5Z,8Z,11Z,14Z)-OH(17)); PA(i-15:0/20:4(5Z,8Z,11Z,14Z)-OH(18R)); PA(i-15:0/20:4(5Z,8Z,11Z,14Z)-OH(19S)); PA(i-15:0/20:4(5Z,8Z,11Z,14Z)-OH(20)); PA(i-15:0/20:4(6E,8Z,11Z,13E)-2OH(5S,15S)); PA(i-15:0/20:4(6E,8Z,11Z,14Z)+=O(5)); PA(i-15:0/20:4(6E,8Z,11Z,14Z)-OH(5S)); PA(i-15:0/20:4(6Z,8E,10E,14Z)-2OH(5S,12R)); PA(i-15:0/20:4(7E,9E,11Z,13E)-3OH(5S,6R,15S)); PA(i-15:0/20:4(8Z,11Z,14Z,17Z)-2OH(5S,6R)); PA(i-15:0/20:5(5Z,8Z,10E,14Z,17Z)-OH(12)); PA(i-15:0/20:5(5Z,8Z,11Z,14Z,16E)-OH(18)); PA(i-15:0/20:5(5Z,8Z,11Z,14Z,16E)-OH(18R)); PA(i-15:0/20:5(6E,8Z,11Z,14Z,17Z)-OH(5)); PA(i-15:0/20:5(7Z,9Z,11E,13E,17Z)-3OH(5,6,15)); PA(i-15:0/22:5(4Z,7Z,10Z,13Z,19Z)-O(16,17)); PA(i-15:0/22:6(4Z,7Z,10Z,12E,16Z,19Z)-OH(14)); PA(i-15:0/22:6(4Z,7Z,10Z,13E,15E,19Z)-OH(17)); PA(i-15:0/22:6(4Z,7Z,11E,13Z,15E,19Z)-2OH(10S,17)); PA(i-15:0/22:6(4Z,8Z,10Z,13Z,16Z,19Z)-OH(7)); PA(i-15:0/22:6(5Z,7Z,10Z,13Z,16Z,19Z)-OH(4)); PA(i-15:0/22:6(5Z,8E,10Z,13Z,15E,19Z)-2OH(7S, 17S)); PA(i-15:0/5-iso PGF2VI)

Protein: Probable phospholipid-transporting ATPase IF (gene ATP11B, UniProt Q9Y2G3, HMDBP01485, locus 3q27); also called ATPase IR, ATPase class VI type 11B (part 21 of 22)